Cardiolipin Biosynthesis CL(18:1(9Z)/22:6(4Z,7Z,10Z,13Z,16Z,19Z)/22:5(4Z,7Z,10Z,13Z,16Z)/18:1(9Z)) (SMP0029247, PW030124)

Organism: Homo sapiens
Category: Metabolic

Summary
Cardiolipin (CL) is an important component of the inner mitochondrial membrane where it constitutes about 20% of the total lipid composition. It is essential for the optimal function of numerous enzymes that are involved in mitochondrial energy metabolism. (Wikipedia) Cardiolipin biosynthesis occurs mainly in the mitochondria, but there also exists an alternative synthesis route for CDP-diacylglycerol that takes place in the endoplasmic reticulum. This second route may supplement this pathway. All membrane-localized enzymes are coloured dark green in the image. First, dihydroxyacetone phosphate (or glycerone phosphate) from glycolysis is used by the cytosolic enzyme glycerol-3-phosphate dehydrogenase [NAD(+)] to synthesize sn-glycerol 3-phosphate. Second, the mitochondrial outer membrane enzyme glycerol-3-phosphate acyltransferase esterifies an acyl-group to the sn-1 position of sn-glycerol 3-phosphate to form 1-acyl-sn-glycerol 3-phosphate (lysophosphatidic acid or LPA). Third, the enzyme 1-acyl-sn-glycerol-3-phosphate acyltransferase converts LPA into phosphatidic acid (PA or 1,2-diacyl-sn-glycerol 3-phosphate) by esterifying an acyl-group to the sn-2 position of the glycerol backbone. PA is then transferred to the inner mitochondrial membrane to continue cardiolipin synthesis. Fourth, magnesium-dependent phosphatidate cytidylyltransferase catalyzes the conversion of PA into CDP-diacylglycerol. Fifth, CDP-diacylglycerol--glycerol-3-phosphate 3-phosphatidyltransferase synthesizes phosphatidylglycerophosphate (PGP). Sixth, phosphatidylglycerophosphatase and protein-tyrosine phosphatase dephosphorylates PGP to form phosphatidylglycerol (PG). Last, cardiolipin synthase catalyzes the synthesis of cardiolipin by transferring a phosphatidyl group from a second CDP-diacylglycerol to PG. It requires a divalent metal cation cofactor.

Reactions
1. NADH + Dihydroxyacetone phosphate + Hydrogen Ion => NAD + Glycerol 3-phosphate; catalysed by Glycerol-3-phosphate dehydrogenase [NAD(+)], cytoplasmic (GPD1)
2. Oleoyl-CoA + Glycerol 3-phosphate => Coenzyme A + LPA(18:1(9Z)/0:0); catalysed by Glycerol-3-phosphate acyltransferase 1, mitochondrial (GPAM)
3. Docosahexaenoyl-CoA + LPA(18:1(9Z)/0:0) => Coenzyme A + PA(18:1(9Z)/22:6(4Z,7Z,10Z,13Z,16Z,19Z)); catalysed by 1-acyl-sn-glycerol-3-phosphate acyltransferase epsilon (AGPAT5)
4. Cytidine triphosphate + PA(18:1(9Z)/22:6(4Z,7Z,10Z,13Z,16Z,19Z)) => CDP-DG(18:1(9Z)/22:6(4Z,7Z,10Z,13Z,16Z,19Z)) + Pyrophosphate; catalysed by Phosphatidate cytidylyltransferase 2 (CDS2); EC 2.7.7.41
5. CDP-DG(18:1(9Z)/22:6(4Z,7Z,10Z,13Z,16Z,19Z)) + Glycerol 3-phosphate => Cytidine monophosphate + PGP(18:1(9Z)/22:6(4Z,7Z,10Z,13Z,16Z,19Z)); catalysed by CDP-diacylglycerol--glycerol-3-phosphate 3-phosphatidyltransferase, mitochondrial (PGS1); EC 2.7.8.5
6. Water + PGP(18:1(9Z)/22:6(4Z,7Z,10Z,13Z,16Z,19Z)) => PG(18:1(9Z)/22:6(4Z,7Z,10Z,13Z,16Z,19Z)) + Phosphate; catalysed by Phosphatidylglycerophosphatase and protein-tyrosine phosphatase 1 (PTPMT1)
7. CDP-DG(22:5(4Z,7Z,10Z,13Z,16Z)/18:1(9Z)) + PG(18:1(9Z)/22:6(4Z,7Z,10Z,13Z,16Z,19Z)) => Cytidine monophosphate + CL(18:1(9Z)/22:6(4Z,7Z,10Z,13Z,16Z,19Z)/22:5(4Z,7Z,10Z,13Z,16Z)/18:1(9Z)); catalysed by Cardiolipin synthase (CRLS1)

Linked pathways
Glycolysis via Dihydroxyacetone phosphate

Proteins
Phosphatidate cytidylyltransferase 2 (CDS2, O95674); Cardiolipin synthase (CRLS1, Q9UJA2); CDP-diacylglycerol--glycerol-3-phosphate 3-phosphatidyltransferase, mitochondrial (PGS1, Q32NB8); Glycerol-3-phosphate acyltransferase 1, mitochondrial (GPAM, Q9HCL2); Glycerol-3-phosphate dehydrogenase [NAD(+)], cytoplasmic (GPD1, P21695); Phosphatidylglycerophosphatase and protein-tyrosine phosphatase 1 (PTPMT1, Q8WUK0); 1-acyl-sn-glycerol-3-phosphate acyltransferase epsilon (AGPAT5, Q9NUQ2)

Metabolites
CDP-DG(18:1(9Z)/22:6(4Z,7Z,10Z,13Z,16Z,19Z)); CDP-DG(22:5(4Z,7Z,10Z,13Z,16Z)/18:1(9Z)); CL(18:1(9Z)/22:6(4Z,7Z,10Z,13Z,16Z,19Z)/22:5(4Z,7Z,10Z,13Z,16Z)/18:1(9Z)); Coenzyme A; Cytidine monophosphate; Cytidine triphosphate; Dihydroxyacetone phosphate; Docosahexaenoyl-CoA; Glycerol 3-phosphate; Hydrogen Ion; LPA(18:1(9Z)/0:0); NAD; NADH; Oleoyl-CoA; PA(18:1(9Z)/22:6(4Z,7Z,10Z,13Z,16Z,19Z)); PG(18:1(9Z)/22:6(4Z,7Z,10Z,13Z,16Z,19Z)); PGP(18:1(9Z)/22:6(4Z,7Z,10Z,13Z,16Z,19Z)); Phosphate; Pyrophosphate; Water

References
PMID 16678169, PMID 21173190, PMID 22409430, PMID 18238778, PMID 16460752, PMID 24549054, PMID 7772607, PMID 14702039, PMID 17974005